Urea cycle in Lachnoclostridium nov ERR1022388
Subsystem of AGORA2 Lachnoclostridium nov ERR1022388, a genome-scale metabolic model of Lachnoclostridium nov ERR1022388, version 2.01. It holds 5 reactions and 4 genes.
Reactions are grouped by the subsystem they have in other AGORA2 strains.

reaction | equation | compartment | EC | gene rule | PMID
N-acetylglutamate synthase | Acetyl-CoA + L-glutamate → N-acetyl-L-glutamate(2-) + CoA + H+ | cytoplasm | 2.3.1.1 | ERR1022388.contigs.RAST.CDS.1652 | -
N-acetyl-g-glutamyl-phosphate reductase | 2-acetamido-5-oxopentanoate + NADP+ + phosphate ⇌ N-acetyl-L-gamma-glutamyl phosphate(3-) + H+ + NADPH | cytoplasm | 1.2.1.38 | ERR1022388.contigs.RAST.CDS.1650 | -
Arginase | L-arginine + H2O → Ornithine + Urea | cytoplasm | 3.5.3.1 | ERR1022388.contigs.RAST.CDS.703 | -
ornithine carbamoyltransferase | Carbamoyl phosphate + Ornithine ⇌ L-citrulline + H+ + phosphate | cytoplasm | 2.1.3.3 | ERR1022388.contigs.RAST.CDS.1740 | -
L-Glutamate 5-Semialdehyde Dehydratase (Spontaneous) | L-Glutamate 5-semialdehyde → 1-Pyrroline-5-carboxylate + H2O + H+ | cytoplasm | - | - | -

Genes: ERR1022388.contigs.RAST.CDS.1652, ERR1022388.contigs.RAST.CDS.1650, ERR1022388.contigs.RAST.CDS.703, ERR1022388.contigs.RAST.CDS.1740